One subsystem of AGORA2 Escherichia coli TW11681, a genome-scale metabolic model of Escherichia coli TW11681, version 2.01: 14 reactions and 13 genes.

1. 3,4-Dihydroxy-2-butanone-4-phosphate synthase, EC 4.1.99.12
   D-ribulose 5-phosphate(2-) => 3,4-dihydroxy-2-butanone 4-phosphate + Formate + H+  (cytosol)
   Genes: 913088.3.4059_6.peg
   MetaNetX MNXR26412

2. riboflavin synthase, EC 2.5.1.9
   4-(1-D-Ribitylamino)-5-aminouracil + 3,4-dihydroxy-2-butanone 4-phosphate => 6,7-Dimethyl-8-(1-D-ribityl)lumazine + 2 H2O + phosphate  (cytosol)
   Genes: 913088.3.1404_8.peg
   MetaNetX MNXR82301

3. riboflavin synthase, EC 2.5.1.9
   2 6,7-Dimethyl-8-(1-D-ribityl)lumazine => 4-(1-D-Ribitylamino)-5-aminouracil + Riboflavin  (cytosol)
   Genes: 913088.3.2256_10.peg
   MetaNetX MNXR84099

4. Riboflavin Kinase, EC 2.7.1.26
   ATP + Riboflavin => ADP + FMN + H+  (cytosol)
   Genes: 913088.3.2430_19_17.peg
   KEGG R00549; MetaNetX MNXR103429

5. FMN Adenylyltransferase, EC 2.7.7.2
   ATP + FMN + H+ => FAD + Diphosphate  (cytosol)
   Genes: 913088.3.2430_19_17.peg
   Rhea 17240; KEGG R00161; MetaNetX MNXR95501

6. FMN reductase, EC 1.5.1.29
   FMN + H+ + NADH => Reduced FMN + NAD+  (cytosol)
   Genes: ESG_RS0107940
   MetaNetX MNXR69003

7. diaminohydroxyphosphoribosylaminopryrimidine deaminase (25drapp), EC 3.5.4.26
   2,5-Diamino-6-(ribosylamino)-4-(3H)-pyrimidinone 5-phosphate + H2O + H+ => 5-Amino-6-(5-phosphoribosylamino)uracil + Ammonium  (cytosol)
   Genes: 913088.3.1405_2_5.peg

8. 5-amino-6-(5-phosphoribosylamino)uracil reductase, EC 1.1.1.193
   5-Amino-6-(5-phosphoribosylamino)uracil + H+ + NADPH => 5-Amino-6-(5-phosphoribitylamino)uracil + NADP+  (cytosol)
   Genes: 913088.3.1405_2_5.peg
   MetaNetX MNXR745

9. pyrimidine phosphatase, EC 3.1.3.-
   5-Amino-6-(5-phosphoribitylamino)uracil + H2O => 4-(1-D-Ribitylamino)-5-aminouracil + phosphate  (cytosol)
   MetaNetX MNXR4352

10. Ferroxidase, EC 1.16.3.1
   4 Fe2+ + 4 H+ + O2 => 4 Fe3+ + 2 H2O  (cytosol)
   Genes: ESG_RS0105470
   MetaNetX MNXR2250

11. GTP cyclohydrolase II, EC 3.5.4.25
   GTP + 3 H2O => 2,5-Diamino-6-hydroxy-4-(5-phosphoribosylamino)-pyrimidine + Formate + 2 H+ + Diphosphate  (cytosol)
   Genes: 913088.3.3710.peg
   MetaNetX MNXR2835

12. diaminohydroxyphosphoribosylaminopyrimidine deaminase, EC 3.5.4.26
   2,5-Diamino-6-hydroxy-4-(5-phosphoribosylamino)-pyrimidine + H2O + H+ => 5-Amino-6-(5-phosphoribosylamino)uracil + Ammonium  (cytosol)
   Genes: ESG_RS0107165 and ESG_RS0107165
   MetaNetX MNXR82287

13. GTP diphosphokinase, EC 2.7.6.5
   ATP + GTP => AMP + Guanosine 3-diphosphate 5-triphosphate + H+  (cytosol)
   Genes: ESG_RS0110240 or ESG_RS0103160
   MetaNetX MNXR69192

14. 5-Nucleotidase (dTMP), EC 3.1.3.35, 3.1.3.5, 3.1.3.89
   H2O + NMN => phosphate + N-Ribosylnicotinamide  (cytosol)
   Genes: ESG_RS0106830 or ESG_RS0122655
   MetaNetX MNXR15016

Genes: 913088.3.1405_2_5.peg, 913088.3.4059_6.peg, ESG_RS0107165, ESG_RS0105470, 913088.3.2430_19_17.peg, ESG_RS0107940, 913088.3.3710.peg, ESG_RS0110240, ESG_RS0103160, ESG_RS0106830, ESG_RS0122655, 913088.3.1404_8.peg, 913088.3.2256_10.peg

Subsystem: Vitamin B2 metabolism